Transport of unknown mechanism in an organism or community that the file does not name
Subsystem of ECOR71_model (tsuruubi/ECORMA), a genome-scale metabolic model of an organism or community that the file does not name. It holds 2 reactions.
The model file names no subsystems; reactions are grouped by the subsystem or pathway that their identifiers have in BiGG, VMH, KEGG or MetaCyc, so a group may be only a fragment of its pathway.

Boundary reactions, extracellular space, leaves the system: Acetamide.
Boundary reactions, cytosol, both ways: Biotin.